One subsystem of 726.440 (emmamglass/PATHGENN), a genome-scale metabolic model of Haemophilus haemolyticus: 10 reactions and 9 genes.
The model file names no subsystems; reactions are grouped by the subsystem or pathway that their identifiers have in BiGG, VMH, KEGG or MetaCyc, so a group may be only a fragment of its pathway.
Identifiers like hit:NTHI0971 are KEGG genes, often of other species, which seem to stand in for this genome's matching genes.

- 2-C-methyl-D-erythritol4-phosphate + NADP <=> 1-deoxy-D-xylulose5-phosphate + NADPH + H+ in the cytosol. 1-Deoxy-D-xylulose-5-phosphate isomeroreductase (EC 1.1.1.267), encoded by hit:NTHI0971.
- 4--cytidine5-diphospho-2-C-methyl-D-erythritol + ATP <=> 2-phospho-4--cytidine5-diphospho-2-C-methyl-D-erythritol + ADP + H+ in the cytosol. Cdp-Me Kinase (EC 2.7.1.148), encoded by hhz:NCTC10839_01255.
- 2-C-methyl-D-erythritol2-4-cyclodiphosphate + CMP => 2-phospho-4--cytidine5-diphospho-2-C-methyl-D-erythritol in the cytosol. 2-C-methyl-D-erythritol 2,4-cyclodiphosphate synthase (EC 4.6.1.12), encoded by hik:HifGL_000300.
- 2 H+ + 2-C-methyl-D-erythritol2-4-cyclodiphosphate + 2 Reducedferredoxin <=> H2O + 1-Hydroxy-2-methyl-2-butenyl 4-diphosphate + 2 Oxidizedferredoxin in the cytosol. (E)-4-hydroxy-3-methylbut-2-en-1-yl-diphosphate:oxidized ferredoxin (EC 1.17.7.1), encoded by hay:C3V42_06955.
- 1-Hydroxy-2-methyl-2-butenyl 4-diphosphate + NADH + H+ => DMAPP + H2O + NAD in the cytosol. (E)-4-hydroxy-3-methylbut-2-en-1-yl diphosphate reductase (EC 1.17.1.2), encoded by sth:STH1670 or hay:C3V42_05270.
- Isopentenyldiphosphate + DMAPP => PPi + H+ + Geranyldiphosphate in the cytosol. (2E,6E)-farnesyl diphosphate synthetase (EC 2.5.1.1), encoded by hay:C3V42_00035.
- Geranyldiphosphate + Isopentenyldiphosphate => PPi + H+ + Farnesyldiphosphate in the cytosol. (2E,6E)-farnesyl diphosphate synthase (EC 2.5.1.10), encoded by hay:C3V42_00035.
- Farnesyldiphosphate + 5 Isopentenyldiphosphate => 5 PPi + 5 H+ + Farnesylfarnesylgeraniol in the cytosol. (2E,6E)-Farnesyl-Diphosphate:Isopentenyl-Diphosphate Farnesyltranstransferase (Adding 5 Isopentenyl Units) (EC 2.5.1.90), encoded by hhz:NCTC10839_00799.
- NADPH + H+ + 1-Hydroxy-2-methyl-2-butenyl 4-diphosphate => H2O + NADP + Isopentenyldiphosphate in the cytosol. (E)-4-hydroxy-3-methylbut-2-en-1-yl diphosphate reductase (EC 1.17.1.2), encoded by sth:STH1670 or hay:C3V42_05270.
- 7 Isopentenyldiphosphate + trans,trans,cis-Geranylgeranyl diphosphate => Bactoprenyl diphosphate + 7 PPi + 7 H+ in the cytosol. Di-Trans,Poly-Cis-Decaprenyl-Diphosphate:Isopentenyl-Diphosphate (EC 2.5.1.31), encoded by hay:C3V42_05790.

Genes: hit:NTHI0971, hay:C3V42_05790, sth:STH1670, hay:C3V42_05270, hhz:NCTC10839_01255, hhz:NCTC10839_00799, hay:C3V42_00035, hik:HifGL_000300, hay:C3V42_06955

Subsystem: Terpenoid backbone biosynthesis